A KEGG organism pathway
Organism: Corynebacterium glutamicum K051 (Prokaryotes > Bacteria > Actinomycetota > Corynebacterium)
Genes are placed on KEGG's reference pathway by orthology. The organism may not use every step.

Reaction sequence 1:
1. Propanoyl-CoA => (S)-Methylmalonyl-CoA. ATP + Propanoyl-CoA + HCO3- <=> ADP + Orthophosphate + (S)-Methylmalonyl-CoA (R01859, EC 6.4.1.3). Catalysed by acetyl-CoA/propionyl-CoA/long-chain acyl-CoA carboxylase, biotin carboxylase, biotin carboxyl carrier protein: AccBC (WA5_0670); propionyl-CoA/long-chain acyl-CoA carboxylase carboxyl transferase subunit: DtsR2 (WA5_0677), DtsR1 (WA5_0678); acyl-CoA carboxylase epsilon subunit: WA5_0676.
2. (S)-Methylmalonyl-CoA <=> (R)-Methylmalonyl-CoA. (R)-Methylmalonyl-CoA <=> (S)-Methylmalonyl-CoA (R02765, EC 5.1.99.1). Catalysed by methylmalonyl-CoA/ethylmalonyl-CoA epimerase: WA5_1170.
3. (R)-Methylmalonyl-CoA <=> Succinyl-CoA (R00833, EC 5.4.99.2). Catalysed by methylmalonyl-CoA mutase: McmB (WA5_1471), McmA (WA5_1472).

Further reactions:
- 3-Oxopropanoate => Acetyl-CoA. 3-Oxopropanoate + CoA + NAD+ <=> Acetyl-CoA + CO2 + NADH + H+ (R00705, EC 1.2.1.18, 1.2.1.27). Catalysed by malonate-semialdehyde dehydrogenase (acetylating) / methylmalonate-semialdehyde dehydrogenase: IolA (WA5_0157).
- 3-Oxopropanoate => Acetyl-CoA. 3-Oxopropanoate + CoA + NADP+ <=> Acetyl-CoA + CO2 + NADPH + H+ (R00706, EC 1.2.1.18). Catalysed by malonate-semialdehyde dehydrogenase (acetylating) / methylmalonate-semialdehyde dehydrogenase: IolA.
- Oxaloacetate + Propanoyl-CoA <=> 2-Methylcitrate. 2-Methylcitrate + CoA <=> Propanoyl-CoA + Oxaloacetate + H2O (R00931, EC 2.3.3.5). Catalysed by 2-methylcitrate synthase: PrpC2 (WA5_0630), PrpC1 (WA5_0666).
- 2-Methylcitrate => (Z)-But-2-ene-1,2,3-tricarboxylate. 2-Methylcitrate <=> (Z)-But-2-ene-1,2,3-tricarboxylate + H2O (R04424, EC 4.2.1.79). Catalysed by 2-methylcitrate dehydratase: WA5_0628, PrpD1 (WA5_0664), WA5_2450.
- (Z)-But-2-ene-1,2,3-tricarboxylate <=> (2S,3R)-3-Hydroxybutane-1,2,3-tricarboxylate. (2S,3R)-3-Hydroxybutane-1,2,3-tricarboxylate <=> (Z)-But-2-ene-1,2,3-tricarboxylate + H2O (R04425, EC 4.2.1.99). Catalysed by aconitate hydratase A / 2-methylisocitrate dehydratase: Acn (WA5_1482).
- (2S,3R)-3-Hydroxybutane-1,2,3-tricarboxylate <=> Succinate. (2S,3R)-3-Hydroxybutane-1,2,3-tricarboxylate <=> Pyruvate + Succinate (R00409, EC 4.1.3.30). Catalysed by isocitrate/methylisocitrate lyase: WA5_0096, AceA (WA5_2248); methylisocitrate lyase: PrpB2 (WA5_0629), PrpB1 (WA5_0665).
- Propanoyl phosphate <=> Propanoyl-CoA. Propanoyl-CoA + Orthophosphate <=> Propanoyl phosphate + CoA (R00921, EC 2.3.1.8). Catalysed by phosphate acetyltransferase: Pta (WA5_2657).
- Enzyme N6-(dihydrolipoyl)lysine => Enzyme N6-(lipoyl)lysine. Enzyme N6-(dihydrolipoyl)lysine + NAD+ <=> Enzyme N6-(lipoyl)lysine + NADH + H+ (R07618, EC 1.8.1.4). Catalysed by dihydrolipoyl dehydrogenase: Lpd (WA5_0355).
- Propanoate <=> Propanoyl phosphate. ATP + Propanoate <=> ADP + Propanoyl phosphate (R01353, EC 2.7.2.1). Catalysed by acetate kinase: AckA (WA5_2656).
- Propenoyl-CoA => Propanoyl-CoA. Propanoyl-CoA + NADP+ <=> Propenoyl-CoA + NADPH + H+ (R00919, EC 1.3.1.-). Catalysed by acrylyl-CoA reductase (NADPH): WA5_2449.
- beta-Alanine <=> 3-Oxopropanoate. beta-Alanine + 2-Oxoglutarate <=> 3-Oxopropanoate + L-Glutamate (R00908, EC 2.6.1.19). Catalysed by 4-aminobutyrate aminotransferase / (S)-3-amino-2-methylpropionate transaminase / 5-aminovalerate transaminase: GabT (WA5_0462).
- Acetyl-CoA => Malonyl-CoA. ATP + Acetyl-CoA + HCO3- <=> ADP + Orthophosphate + Malonyl-CoA (R00742, EC 6.4.1.2). Catalysed by acetyl-CoA/propionyl-CoA/long-chain acyl-CoA carboxylase, biotin carboxylase, biotin carboxyl carrier protein: AccBC.
- (S)-Methylmalonate semialdehyde => Propanoyl-CoA. (S)-Methylmalonate semialdehyde + CoA + NAD+ <=> Propanoyl-CoA + CO2 + NADH + H+ (R00935, EC 1.2.1.27). Catalysed by malonate-semialdehyde dehydrogenase (acetylating) / methylmalonate-semialdehyde dehydrogenase: IolA.
- Succinate <=> Succinyl-CoA. ATP + Succinate + CoA <=> ADP + Orthophosphate + Succinyl-CoA (R00405, EC 6.2.1.5). Catalysed by succinyl-CoA synthetase alpha subunit: SucD (WA5_2476); succinyl-CoA synthetase beta subunit: SucC (WA5_2477).
- 2-Hydroxybutanoic acid <=> 2-Oxobutanoate. 2-Hydroxybutanoic acid + NAD+ <=> 2-Oxobutanoate + NADH + H+ (R01000, EC 1.1.1.27). Catalysed by L-lactate dehydrogenase: Ldh (WA5_2810).

This pathway is Propanoate metabolism - Corynebacterium glutamicum K051.
KEGG pathway cgu00640
Class: Metabolism > Carbohydrate metabolism

Modules complete in this genome:
- Propanoyl-CoA metabolism, propanoyl-CoA => succinyl-CoA (M00741)
- Methylcitrate cycle (M00982)
